Organism: Bos taurus
Category: Metabolite Pathway / Metabolic
Propagated by homology from SMP0040162

Summary
A triglyceride (TG, triacylglycerol, TAG, or triacylglyceride) is an ester derived from glycerol and three fatty acids. Triglycerides are the main constituents of body fat in humans and other animals, as well as vegetable fat. They are also present in the blood to enable the bidirectional transference of adipose fat and blood glucose from the liver, and are a major component of human skin oils. (Wikipedia) De novo biosynthesis of triglycerides is also known as the phosphatidic acid pathway, and it is mainly associated with the liver and adipose tissue. All membrane-localized enzymes are coloured dark green in the image. First, dihydroxyacetone phosphate (or glycerone phosphate) from glycolysis is used by the cytosolic enzyme glycerol-3-phosphate dehydrogenase [NAD(+)] to synthesize sn-glycerol 3-phosphate. Second, the mitochondrial outer membrane enzyme glycerol-3-phosphate acyltransferase esterifies an acyl-group to the sn-1 position of sn-glycerol 3-phosphate to form 1-acyl-sn-glycerol 3-phosphate (lysophosphatidic acid or LPA). The next three steps are localized to the endoplasmic reticulum membrane. The enzyme 1-acyl-sn-glycerol-3-phosphate acyltransferase converts LPA into phosphatidic acid (1,2-diacyl-sn-glycerol 3-phosphate) by esterifying an acyl-group to the sn-2 position of the glycerol backbone. Next, magnesium-dependent phosphatidate phosphatase catalyzes the conversion of phosphatidic acid into diacylglycerol. Last, the enzyme diacylglycerol O-acyltransferase synthesizes triacylglycerol from diacylglycerol and a fatty acyl-CoA.

Proteins
Glycerol-3-phosphate dehydrogenase [NAD(+)], cytoplasmic (GPD1, Q5EA88)

Metabolites
Coenzyme A; DG(i-20:0/22:0/0:0); Dihydroxyacetone phosphate; Docosanoyl-CoA; Glycerol 3-phosphate; Heptadecanoyl-CoA; Hydrogen Ion; Isoeicosanoyl-CoA; LysoPA(i-20:0/0:0); NAD; NADH; PA(i-20:0/22:0); Phosphate; TG(i-20:0/22:0/17:0); Water

Reactions among these elements
1. Dihydroxyacetone phosphate + NADH => Glycerol 3-phosphate + NAD; enzyme: Glycerol-3-phosphate dehydrogenase [NAD(+)], cytoplasmic (GPD1)
2. Isoeicosanoyl-CoA + Glycerol 3-phosphate => Coenzyme A + LysoPA(i-20:0/0:0); enzyme: Glycerol-3-phosphate acyltransferase (GNPAT)
3. LysoPA(i-20:0/0:0) + Docosanoyl-CoA => Coenzyme A + PA(i-20:0/22:0); enzyme: 1-Acyl-sn-glycerol-3-phosphate acyltransferase
4. PA(i-20:0/22:0) + Water => DG(i-20:0/22:0/0:0) + Phosphate; enzyme: Phosphatidate phosphatase
5. DG(i-20:0/22:0/0:0) + Heptadecanoyl-CoA => TG(i-20:0/22:0/17:0) + Coenzyme A; enzyme: Diacylglycerol O-acyltransferase

References
PMID 16305752, PMID 16276094, PMID 11860120, PMID 19393038, PMID 11827942, PMID 12077321

Pathway: De Novo Triacylglycerol Biosynthesis TG(i-20:0/22:0/17:0) (SMP0163954)